Fatty acid synthesis in Propionibacterium freudenreichii subsp. shermanii CIRM-BIA1
Subsystem of AGORA 1.03 Propionibacterium freudenreichii subsp. shermanii CIRM-BIA1, a genome-scale metabolic model of Propionibacterium freudenreichii subsp. shermanii CIRM-BIA1. It holds 116 reactions and 9 genes.

- 2-methylpropionyl-ACP,isobutyryl-ACP + H+ + Malonyl-[acyl-carrier protein] -> 4-methyl-3-oxo-pentanoyl-ACP + acyl carrier protein + CO2 in the cytosol. 2-methylpropionyl-ACPmalonyl-[acyl-carrier-protein] C-acyltransferase (decarboxylating), encoded by g.3231.peg.2246 and g.3231.peg.2108.
- 4-methyl-3-oxo-pentanoyl-ACP + H+ + NADPH <-> 4-methyl-3-hydroxy-pentanoyl-ACP + NADP+ in the cytosol. 4-methyl-3-oxo-pentanoyl-ACPNADP+ oxidoreductase, encoded by g.3231.peg.39 or g.3231.peg.660.
- acyl carrier protein + ATP + laurate -> AMP + Dodecanoyl-ACP (n-C12:0ACP) + Diphosphate in the cytosol. acyl-[acyl-carrier-protein] synthetase  (n-C12:0) (EC 6.2.1.), no gene assigned.
- Dodecanoyl-ACP (n-C12:0ACP) + H+ + Malonyl-[acyl-carrier protein] -> 3-Oxotetradecanoyl-[acyl-carrier protein] + acyl carrier protein + CO2 in the cytosol. 3-oxoacyl-[acyl-carrier-protein] synthase (n-C14:0) (EC 2.3.1.86), encoded by g.3231.peg.2246 and g.3231.peg.2108.
- 3-Oxotetradecanoyl-[acyl-carrier protein] + H+ + NADPH <-> (R)-3-Hydroxytetradecanoyl-[acyl-carrier protein] + NADP+ in the cytosol. 3-oxoacyl-[acyl-carrier-protein] reductase (n-C14:0) (EC 1.1.1.100, 2.3.1.-, 2.3.1.85), encoded by g.3231.peg.39 or g.3231.peg.660.
- (R)-3-Hydroxytetradecanoyl-[acyl-carrier protein] -> H2O + trans-Tetradec-2-enoyl-[acyl-carrier protein] in the cytosol. 3-hydroxyacyl-[acyl-carrier-protein] dehydratase (n-C14:0) (EC 2.3.1.-, 2.3.1.85, 2.3.1.86), no gene assigned.
- H+ + NADH + trans-Tetradec-2-enoyl-[acyl-carrier protein] -> Myristoyl-ACP (n-C14:0ACP) + NAD+ in the cytosol. enoyl-[acyl-carrier-protein] reductase (NADH) (n-C14:0) (EC 2.3.1.-), encoded by g.3231.peg.130.
- H+ + Malonyl-[acyl-carrier protein] + Myristoyl-ACP (n-C14:0ACP) -> 3-Oxohexadecanoyl-[acyl-carrier protein] + acyl carrier protein + CO2 in the cytosol. 3-oxoacyl-[acyl-carrier-protein] synthase (n-C16:0) (EC 2.3.1.86), encoded by g.3231.peg.2246 and g.3231.peg.2108.
- 3-Oxohexadecanoyl-[acyl-carrier protein] + H+ + NADPH <-> R-3-hydroxypalmitoyl-[acyl-carrier protein] + NADP+ in the cytosol. 3-oxoacyl-[acyl-carrier-protein] reductase (n-C16:0) (EC 1.1.1.100, 2.3.1.-, 2.3.1.85), encoded by g.3231.peg.39 or g.3231.peg.660.
- R-3-hydroxypalmitoyl-[acyl-carrier protein] -> H2O + trans-Hexadec-2-enoyl-[acyl-carrier protein] in the cytosol. 3-hydroxyacyl-[acyl-carrier-protein] dehydratase (n-C16:0) (EC 2.3.1.-, 2.3.1.85, 2.3.1.86), no gene assigned.
- H+ + NADH + trans-Hexadec-2-enoyl-[acyl-carrier protein] -> NAD+ + Palmitoyl-ACP (n-C16:0ACP) in the cytosol. enoyl-[acyl-carrier-protein] reductase (NADH) (n-C16:0) (EC 1.3.1.9), encoded by g.3231.peg.130.
- H+ + Malonyl-[acyl-carrier protein] + Palmitoyl-ACP (n-C16:0ACP) -> 3-Oxooctadecanoyl-[acyl-carrier protein] + acyl carrier protein + CO2 in the cytosol. 3-oxoacyl-[acyl-carrier-protein] synthase (n-C18:0) (EC 2.3.1.41), encoded by g.3231.peg.2246 and g.3231.peg.2108.
- 3-Oxooctadecanoyl-[acyl-carrier protein] + H+ + NADPH <-> (R)-3-Hydroxyoctadecanoyl-[acyl-carrier protein] + NADP+ in the cytosol. 3-oxoacyl-[acyl-carrier-protein] reductase (n-C18:0) (EC 1.1.1.100), encoded by g.3231.peg.39 or g.3231.peg.660.
- (R)-3-Hydroxyoctadecanoyl-[acyl-carrier protein] -> H2O + trans-octadec-2-enoyl-[acyl-carrier protein] in the cytosol. 3-hydroxyacyl-[acyl-carrier-protein] dehydratase (n-C18:0) (EC 2.3.1.-, 4.2.1.-, 4.2.1.61), no gene assigned.
- H+ + NADH + trans-octadec-2-enoyl-[acyl-carrier protein] -> NAD+ + Octadecanoyl-ACP (n-C18:0ACP) in the cytosol. enoyl-[acyl-carrier-protein] reductase (NADH) (n-C18:0) (EC 1.3.1.9), encoded by g.3231.peg.130.
- 2 H+ + Malonyl-[acyl-carrier protein] + Myristoyl-ACP (n-C14:0ACP) + NADPH -> R-3-hydroxypalmitoyl-[acyl-carrier protein] + acyl carrier protein + CO2 + NADP+ in the cytosol. 3-hydroxy-palmetoyl-ACP synthesis, no gene assigned.
- 3-methylbutanoyl-ACP,isovaleryl-ACP + H+ + Malonyl-[acyl-carrier protein] -> 5-methyl-3-oxo-hexanoyl-ACP + acyl carrier protein + CO2 in the cytosol. 3-methylbutanoyl-ACPmalonyl-[acyl-carrier-protein] C-acyltransferase (decarboxylating), encoded by g.3231.peg.2246 and g.3231.peg.2108.
- 5-methyl-3-oxo-hexanoyl-ACP + H+ + NADPH <-> 5-methyl-3-hydroxy-hexanoyl-ACP + NADP+ in the cytosol. 5-methyl-3-oxo-hexanoyl-ACPNADP+ oxidoreductase, encoded by g.3231.peg.39 or g.3231.peg.660.
- 5-methyl-3-hydroxy-hexanoyl-ACP -> 5-methyl-trans-hex-2-enoyl-ACP + H2O in the cytosol. 5-methyl-3-hydroxy-hexanoyl-ACP hydro-lyase, no gene assigned.
- 5-methyl-trans-hex-2-enoyl-ACP + H+ + NADH -> 5-methyl-hexanoyl-ACP + NAD+ in the cytosol. 5-methyl-trans-hex-2-enoyl-ACPNAD+ oxidoreductase (A-specific), encoded by g.3231.peg.130.
- 5-methyl-hexanoyl-ACP + H+ + Malonyl-[acyl-carrier protein] -> 7-methyl-3-oxo-octanoyl-ACP + acyl carrier protein + CO2 in the cytosol. 5-methyl-hexanoyl-ACPmalonyl-[acyl-carrier-protein] C-acyltransferase (decarboxylating), encoded by g.3231.peg.2246 and g.3231.peg.2108.
- 7-methyl-3-oxo-octanoyl-ACP + H+ + NADPH <-> 7-methyl-3-hydroxy-octanoyl-ACP + NADP+ in the cytosol. 7-methyl-3-oxo-octanoyl-ACPNADP+ oxidoreductase, encoded by g.3231.peg.39 or g.3231.peg.660.
- 7-methyl-3-hydroxy-octanoyl-ACP -> 7-methyl-trans-oct-2-enoyl-ACP + H2O in the cytosol. 7-methyl-3-hydroxy-octanoyl-ACP hydro-lyase, no gene assigned.
- 7-methyl-trans-oct-2-enoyl-ACP + H+ + NADH -> 7-methyl-octanoyl-ACP + NAD+ in the cytosol. 7-methyl-trans-oct-2-enoyl-ACPNAD+ oxidoreductase (A-specific), encoded by g.3231.peg.130.
- 7-methyl-octanoyl-ACP + H+ + Malonyl-[acyl-carrier protein] -> 9-methyl-3-oxo-decanoyl-ACP + acyl carrier protein + CO2 in the cytosol. 7-methyl-octanoyl-ACPmalonyl-[acyl-carrier-protein] C-acyltransferase (decarboxylating), encoded by g.3231.peg.2246 and g.3231.peg.2108.
- 9-methyl-3-oxo-decanoyl-ACP + H+ + NADPH <-> 9-methyl-3-hydroxy-decanoyl-ACP + NADP+ in the cytosol. 9-methyl-3-oxo-decanoyl-ACPNADP+ oxidoreductase, encoded by g.3231.peg.39 or g.3231.peg.660.
- 9-methyl-3-hydroxy-decanoyl-ACP -> 9-methyl-trans-dec-2-enoyl-ACP + H2O in the cytosol. 9-methyl-3-hydroxy-decanoyl-ACP hydro-lyase, no gene assigned.
- 9-methyl-trans-dec-2-enoyl-ACP + H+ + NADH -> 9-methyl-decanoyl-ACP + NAD+ in the cytosol. 9-methyl-trans-dec-2-enoyl-ACPNAD+ oxidoreductase (A-specific), encoded by g.3231.peg.130.
- 9-methyl-decanoyl-ACP + H+ + Malonyl-[acyl-carrier protein] -> 11-methyl-3-oxo-dodecanoyl-ACP + acyl carrier protein + CO2 in the cytosol. 9-methyl-decanoyl-ACPmalonyl-[acyl-carrier-protein] C-acyltransferase (decarboxylating), encoded by g.3231.peg.2246 and g.3231.peg.2108.
- 11-methyl-3-oxo-dodecanoyl-ACP + H+ + NADPH <-> 11-methyl-3-hydroxy-dodecanoyl-ACP + NADP+ in the cytosol. 11-methyl-3-oxo-dodecanoyl-ACPNADP+ oxidoreductase, encoded by g.3231.peg.39 or g.3231.peg.660.
- 11-methyl-3-hydroxy-dodecanoyl-ACP -> 11-methyl-trans-dodec-2-enoyl-ACP + H2O in the cytosol. 11-methyl-3-hydroxy-dodecanoyl-ACP hydro-lyase, no gene assigned.
- 11-methyl-trans-dodec-2-enoyl-ACP + H+ + NADH -> 11-methyl-dodecanoyl-ACP + NAD+ in the cytosol. 11-methyl-trans-dodec-2-enoyl-ACPNAD+ oxidoreductase (A-specific), encoded by g.3231.peg.130.
- 11-methyl-dodecanoyl-ACP + H+ + Malonyl-[acyl-carrier protein] -> 13-methyl-3-oxo-tetra-decanoyl-ACP + acyl carrier protein + CO2 in the cytosol. 11-methyl-dodecanoyl-ACPmalonyl-[acyl-carrier-protein] C-acyltransferase (decarboxylating), encoded by g.3231.peg.2246 and g.3231.peg.2108.
- 13-methyl-3-oxo-tetra-decanoyl-ACP + H+ + NADPH <-> 13-methyl-3-hydroxy-tetra-decanoyl-ACP + NADP+ in the cytosol. 13-methyl-3-oxo-tetra-decanoyl-ACPNADP+ oxidoreductase, encoded by g.3231.peg.39 or g.3231.peg.660.
- 13-methyl-3-hydroxy-tetra-decanoyl-ACP -> 13-methyl-trans-tetra-dec-2-enoyl-ACP + H2O in the cytosol. 13-methyl-3-hydroxy-tetra-decanoyl-ACP hydro-lyase, no gene assigned.
- 13-methyl-trans-tetra-dec-2-enoyl-ACP + H+ + NADH -> 13-methyl-tetra-decanoyl-ACP + NAD+ in the cytosol. 13-methyl-trans-tetra-dec-2-enoyl-ACPNAD+ oxidoreductase (A-specific), encoded by g.3231.peg.130.
- 13-methyl-tetra-decanoyl-ACP + H+ + Malonyl-[acyl-carrier protein] -> 15-methyl-3-oxo-hexa-decanoyl-ACP + acyl carrier protein + CO2 in the cytosol. 13-methyl-tetra-decanoyl-ACPmalonyl-[acyl-carrier-protein] C-acyltransferase (decarboxylating), encoded by g.3231.peg.2246 and g.3231.peg.2108.
- 15-methyl-3-oxo-hexa-decanoyl-ACP + H+ + NADPH <-> 15-methyl-3-hydroxy-hexa-decanoyl-ACP + NADP+ in the cytosol. 15-methyl-3-oxo-hexa-decanoyl-ACPNADP+ oxidoreductase, encoded by g.3231.peg.39 or g.3231.peg.660.
- 15-methyl-3-hydroxy-hexa-decanoyl-ACP -> 15-methyl-trans-hexa-dec-2-enoyl-ACP + H2O in the cytosol. 15-methyl-3-hydroxy-hexa-decanoyl-ACP hydro-lyase, no gene assigned.
- 15-methyl-trans-hexa-dec-2-enoyl-ACP + H+ + NADH -> 15-methyl-hexa-decanoyl-ACP + NAD+ in the cytosol. 15-methyl-trans-hexa-dec-2-enoyl-ACPNAD+ oxidoreductase (A-specific), encoded by g.3231.peg.130.
- 2-methylbutanoyl-ACP,2-methylbutyryl-ACP + H+ + Malonyl-[acyl-carrier protein] -> 4-methyl-3-oxo-hexanoyl-ACP + acyl carrier protein + CO2 in the cytosol. 4-methyl-3-oxo-hexanoyl-ACPmalonyl-[acyl-carrier-protein] C-acyltransferase (decarboxylating), encoded by g.3231.peg.2246 and g.3231.peg.2108.
- 4-methyl-3-oxo-hexanoyl-ACP + H+ + NADPH <-> 4-methyl-3-hydroxy-hexanoyl-ACP + NADP+ in the cytosol. 4-methyl-3-oxo-hexanoyl-ACPNADP+ oxidoreductase, encoded by g.3231.peg.39 or g.3231.peg.660.
- 4-methyl-3-hydroxy-hexanoyl-ACP -> 4-methyl-trans-hex-2-enoyl-ACP + H2O in the cytosol. 4-methyl-3-hydroxy-hexanoyl-ACP hydro-lyase, no gene assigned.
- 4-methyl-trans-hex-2-enoyl-ACP + H+ + NADH -> 4-methyl-hexanoyl-ACP + NAD+ in the cytosol. 4-methyl-trans-hex-2-enoyl-ACPNAD+ oxidoreductase (A-specific), encoded by g.3231.peg.130.
- 4-methyl-hexanoyl-ACP + H+ + Malonyl-[acyl-carrier protein] -> 6-methyl-3-oxo-octanoyl-ACP + acyl carrier protein + CO2 in the cytosol. 4-methyl-hexanoyl-ACPmalonyl-[acyl-carrier-protein] C-acyltransferase (decarboxylating), encoded by g.3231.peg.2246 and g.3231.peg.2108.
- 6-methyl-3-oxo-octanoyl-ACP + H+ + NADPH <-> 6-methyl-3-hydroxy-octanoyl-ACP + NADP+ in the cytosol. 6-methyl-3-oxo-octanoyl-ACPNADP+ oxidoreductase, encoded by g.3231.peg.39 or g.3231.peg.660.
- 6-methyl-3-hydroxy-octanoyl-ACP -> 6-methyl-trans-oct-2-enoyl-ACP + H2O in the cytosol. 6-methyl-3-hydroxy-octanoyl-ACP hydro-lyase, no gene assigned.
- 6-methyl-trans-oct-2-enoyl-ACP + H+ + NADH -> 6-methyl-octanoyl-ACP + NAD+ in the cytosol. 6-methyl-trans-oct-2-enoyl-ACPNAD+ oxidoreductase (A-specific), encoded by g.3231.peg.130.
- 6-methyl-octanoyl-ACP + H+ + Malonyl-[acyl-carrier protein] -> 8-methyl-3-oxo-decanoyl-ACP + acyl carrier protein + CO2 in the cytosol. 6-methyl-octanoyl-ACPmalonyl-[acyl-carrier-protein] C-acyltransferase (decarboxylating), encoded by g.3231.peg.2246 and g.3231.peg.2108.
- 8-methyl-3-oxo-decanoyl-ACP + H+ + NADPH <-> 8-methyl-3-hydroxy-decanoyl-ACP + NADP+ in the cytosol. 8-methyl-3-oxo-decanoyl-ACPNADP+ oxidoreductase, encoded by g.3231.peg.39 or g.3231.peg.660.
- 8-methyl-3-hydroxy-decanoyl-ACP -> 8-methyl-trans-dec-2-enoyl-ACP + H2O in the cytosol. 8-methyl-3-hydroxy-decanoyl-ACP hydro-lyase, no gene assigned.
- 8-methyl-trans-dec-2-enoyl-ACP + H+ + NADH -> 8-methyl-decanoyl-ACP + NAD+ in the cytosol. 8-methyl-trans-dec-2-enoyl-ACPNAD+ oxidoreductase (A-specific), encoded by g.3231.peg.130.
- 8-methyl-decanoyl-ACP + H+ + Malonyl-[acyl-carrier protein] -> 10-methyl-3-oxo-dodecanoyl-ACP + acyl carrier protein + CO2 in the cytosol. 8-methyl-decanoyl-ACPmalonyl-[acyl-carrier-protein] C-acyltransferase (decarboxylating), encoded by g.3231.peg.2246 and g.3231.peg.2108.
- 10-methyl-3-oxo-dodecanoyl-ACP + H+ + NADPH <-> 10-methyl-3-hydroxy-dodecanoyl-ACP + NADP+ in the cytosol. 10-methyl-3-oxo-dodecanoyl-ACPNADP+ oxidoreductase, encoded by g.3231.peg.39 or g.3231.peg.660.
- 10-methyl-3-hydroxy-dodecanoyl-ACP -> 10-methyl-trans-dodec-2-enoyl-ACP + H2O in the cytosol. 10-methyl-3-hydroxy-dodecanoyl-ACP hydro-lyase, no gene assigned.
- 10-methyl-trans-dodec-2-enoyl-ACP + H+ + NADH -> 10-methyl-dodecanoyl-ACP + NAD+ in the cytosol. 10-methyl-trans-dodec-2-enoyl-ACPNAD+ oxidoreductase (A-specific), encoded by g.3231.peg.130.
- 10-methyl-dodecanoyl-ACP + H+ + Malonyl-[acyl-carrier protein] -> 12-methyl-3-oxo-tetra-decanoyl-ACP + acyl carrier protein + CO2 in the cytosol. 10-methyl-dodecanoyl-ACPmalonyl-[acyl-carrier-protein] C-acyltransferase (decarboxylating), encoded by g.3231.peg.2246 and g.3231.peg.2108.
- 12-methyl-3-oxo-tetra-decanoyl-ACP + H+ + NADPH <-> 12-methyl-3-hydroxy-tetra-decanoyl-ACP + NADP+ in the cytosol. 12-methyl-3-oxo-tetra-decanoyl-ACPNADP+ oxidoreductase, encoded by g.3231.peg.39 or g.3231.peg.660.
- 12-methyl-3-hydroxy-tetra-decanoyl-ACP -> 12-methyl-trans-tetra-dec-2-enoyl-ACP + H2O in the cytosol. 12-methyl-3-hydroxy-tetra-decanoyl-ACP hydro-lyase, no gene assigned.
- 12-methyl-trans-tetra-dec-2-enoyl-ACP + H+ + NADH -> 12-methyl-tetra-decanoyl-ACP + NAD+ in the cytosol. 12-methyl-trans-tetra-dec-2-enoyl-ACPNAD+ oxidoreductase (A-specific), encoded by g.3231.peg.130.
- 12-methyl-tetra-decanoyl-ACP + H+ + Malonyl-[acyl-carrier protein] -> 14-methyl-3-oxo-hexa-decanoyl-ACP + acyl carrier protein + CO2 in the cytosol. 12-methyl-tetra-decanoyl-ACPmalonyl-[acyl-carrier-protein] C-acyltransferase (decarboxylating), encoded by g.3231.peg.2246 and g.3231.peg.2108.
- 14-methyl-3-oxo-hexa-decanoyl-ACP + H+ + NADPH <-> 14-methyl-3-hydroxy-hexa-decanoyl-ACP + NADP+ in the cytosol. 14-methyl-3-oxo-hexa-decanoyl-ACPNADP+ oxidoreductase, encoded by g.3231.peg.39 or g.3231.peg.660.
- 14-methyl-3-hydroxy-hexa-decanoyl-ACP -> 14-methyl-trans-hexa-dec-2-enoyl-ACP + H2O in the cytosol. 14-methyl-3-hydroxy-hexa-decanoyl-ACP hydro-lyase, no gene assigned.
- 14-methyl-trans-hexa-dec-2-enoyl-ACP + H+ + NADH -> 14-methyl-hexa-decanoyl-ACP + NAD+ in the cytosol. 14-methyl-trans-hexa-dec-2-enoyl-ACPNAD+ oxidoreductase (A-specific), encoded by g.3231.peg.130.
- H+ + NADH + trans-Oct-2-enoyl-CoA -> NAD+ + Octanoyl-CoA (n-C8:0CoA) in the cytosol. acyl-CoA dehydrogenase (octanoyl-CoA), reversed, encoded by g.3231.peg.1612.
- trans-Dec-2-enoyl-CoA + H+ + NADH -> Decanoyl-CoA (n-C10:0CoA) + NAD+ in the cytosol. acyl-CoA dehydrogenase (decanoyl-CoA), reversed, encoded by g.3231.peg.1612.
- trans-Dodec-2-enoyl-CoA + H+ + NADH -> Dodecanoyl-CoA (n-C12:0CoA) + NAD+ in the cytosol. acyl-CoA dehydrogenase (dodecanoyl-CoA), reversed, encoded by g.3231.peg.1612.
- H+ + NADH + trans-Tetradec-2-enoyl-CoA -> NAD+ + Tetradecanoyl-CoA (n-C14:0CoA) in the cytosol. acyl-CoA dehydrogenase (tetradecanoyl-CoA), reversed, encoded by g.3231.peg.1612.
- ATP + CoA + tetradecanoate (n-C14:0) <-> AMP + Diphosphate + Tetradecanoyl-CoA (n-C14:0CoA) in the cytosol. fatty-acid--CoA ligase (tetradecanoate), encoded by g.3231.peg.1092 or g.3231.peg.2196 or g.3231.peg.1776.
- H+ + trans-Hexadec-2-enoyl-CoA + NADH -> NAD+ + Palmitoyl-CoA (n-C16:0CoA) in the cytosol. acyl-CoA dehydrogenase (hexadecanoyl-CoA), irreversible, encoded by g.3231.peg.1612.
- ATP + CoA + Hexadecanoate (n-C16:0) <-> AMP + Palmitoyl-CoA (n-C16:0CoA) + Diphosphate in the cytosol. fatty-acid--CoA ligase (hexadecanoate) (EC 6.2.1.3), encoded by g.3231.peg.1092 or g.3231.peg.2196 or g.3231.peg.1776.
- 10-methyl-trans-undec-2-enoyl-ACP + H+ + NADH -> 10-methyl-undecanoyl-ACP + NAD+ in the cytosol. 10-methyl-trans-undec-2-enoyl-ACPNAD+ oxidoreductase (A-specific), encoded by g.3231.peg.130.
- 10-methyl-undecanoyl-ACP + H+ + Malonyl-[acyl-carrier protein] -> 12-methyl-3-oxo-tridecanoyl-ACP + acyl carrier protein + CO2 in the cytosol. 10-methyl-undecanoyl-ACPmalonyl-[acyl-carrier-protein] C-acyltransferase (decarboxylating), encoded by g.3231.peg.2246 and g.3231.peg.2108.
- 12-methyl-3-oxo-tridecanoyl-ACP + H+ + NADPH <-> 12-methyl-3-hydroxy-tridecanoyl-ACP + NADP+ in the cytosol. 12-methyl-3-oxo-tridecanoyl-ACPNADP+ oxidoreductase, encoded by g.3231.peg.39 or g.3231.peg.660.
- 12-methyl-trans-tridec-2-enoyl-ACP + H+ + NADH -> 12-methyl-tridecanoyl-ACP + NAD+ in the cytosol. 12-methyl-trans-tridec-2-enoyl-ACPNAD+ oxidoreductase (A-specific), encoded by g.3231.peg.130.
- 12-methyl-tridecanoyl-ACP + H+ + Malonyl-[acyl-carrier protein] -> 14-methyl-3-oxo-pentadecanoyl-ACP + acyl carrier protein + CO2 in the cytosol. 12-methyl-tridecanoyl-ACPmalonyl-[acyl-carrier-protein] C-acyltransferase (decarboxylating), encoded by g.3231.peg.2246 and g.3231.peg.2108.
- 14-methyl-3-oxo-pentadecanoyl-ACP + H+ + NADPH <-> 14-methyl-3-hydroxy-pentadecanoyl-ACP + NADP+ in the cytosol. 14-methyl-3-oxo-pentadecanoyl-ACPNADP+ oxidoreductase, encoded by g.3231.peg.39 or g.3231.peg.660.
- 14-methyl-trans-pentadec-2-enoyl-ACP + H+ + NADH -> 14-methyl-pentadecanoyl-ACP + NAD+ in the cytosol. 14-methyl-trans-pentadec-2-enoyl-ACPNAD+ oxidoreductase (A-specific), encoded by g.3231.peg.130.
- 4-methyl-trans-pent-2-enoyl-ACP + H+ + NADH -> 4-methyl-pentanoyl-ACP + NAD+ in the cytosol. 4-methyl-trans-pent-2-enoyl-ACPNAD+ oxidoreductase (A-specific), encoded by g.3231.peg.130.
- 4-methyl-pentanoyl-ACP + H+ + Malonyl-[acyl-carrier protein] -> 6-methyl-3-oxo-heptanoyl-ACP + acyl carrier protein + CO2 in the cytosol. 4-methyl-pentanoyl-ACPmalonyl-[acyl-carrier-protein] C-acyltransferase (decarboxylating), encoded by g.3231.peg.2246 and g.3231.peg.2108.
- 6-methyl-3-oxo-heptanoyl-ACP + H+ + NADPH <-> 6-methyl-3-hydroxy-heptanoyl-ACP + NADP+ in the cytosol. 6-methyl-3-oxo-heptanoyl-ACPNADP+ oxidoreductase, encoded by g.3231.peg.39 or g.3231.peg.660.
- 6-methyl-trans-hept-2-enoyl-ACP + H+ + NADH -> 6-methyl-heptanoyl-ACP + NAD+ in the cytosol. 6-methyl-trans-hept-2-enoyl-ACPNAD+ oxidoreductase (A-specific), encoded by g.3231.peg.130.
- 6-methyl-heptanoyl-ACP + H+ + Malonyl-[acyl-carrier protein] -> 8-methyl-3-oxo-nonanoyl-ACP + acyl carrier protein + CO2 in the cytosol. 6-methyl-heptanoyl-ACPmalonyl-[acyl-carrier-protein] C-acyltransferase (decarboxylating), encoded by g.3231.peg.2246 and g.3231.peg.2108.
- 8-methyl-3-oxo-nonanoyl-ACP + H+ + NADPH <-> 8-methyl-3-hydroxy-nonanoyl-ACP + NADP+ in the cytosol. 8-methyl-3-oxo-nonanoyl-ACPNADP+ oxidoreductase, encoded by g.3231.peg.39 or g.3231.peg.660.
- 8-methyl-trans-non-2-enoyl-ACP + H+ + NADH -> 8-methyl-nonanoyl-ACP + NAD+ in the cytosol. 8-methyl-trans-non-2-enoyl-ACPNAD+ oxidoreductase (A-specific), encoded by g.3231.peg.130.
- 8-methyl-nonanoyl-ACP + H+ + Malonyl-[acyl-carrier protein] -> 10-methyl-3-oxo-undecanoyl-ACP + acyl carrier protein + CO2 in the cytosol. 8-methyl-nonanoyl-ACPmalonyl-[acyl-carrier-protein] C-acyltransferase (decarboxylating), encoded by g.3231.peg.2246 and g.3231.peg.2108.
- 10-methyl-3-oxo-undecanoyl-ACP + H+ + NADPH <-> 10-methyl-3-hydroxy-undecanoyl-ACP + NADP+ in the cytosol. 10-methyl-3-oxo-undecanoyl-ACPNADP+ oxidoreductase, encoded by g.3231.peg.39 or g.3231.peg.660.
- ATP + CoA + Hexadecenoate (n-C16:1) <-> AMP + Hexadecenoyl-CoA (n-C16:1CoA) + Diphosphate in the cytosol. Fatty-Acid- Coenzyme A Ligase (Hexadecenoate), encoded by g.3231.peg.1092 or g.3231.peg.2196 or g.3231.peg.1776.
- ATP + CoA + octadecanoate (n-C18:0) <-> AMP + Diphosphate + Stearoyl-CoA (n-C18:0CoA) in the cytosol. fatty-acid--CoA ligase (octadecanoate) (EC 6.2.1.3), encoded by g.3231.peg.1092 or g.3231.peg.2196 or g.3231.peg.1776.
- ATP + CoA + octadecenoate (n-C18:1) <-> AMP + Octadecenoyl-CoA (n-C18:1CoA) + Diphosphate in the cytosol. fatty-acid--CoA ligase (octadecenoate), encoded by g.3231.peg.1092 or g.3231.peg.2196 or g.3231.peg.1776.
- ATP + CoA + Fatty acid (Anteiso-C15:0) <-> fa4coa,Anteiso-C15:0 CoA Anteisopentadecanoyl-CoA + AMP + Diphosphate in the cytosol. fatty-acid--CoA ligase (ANTEISO15), encoded by g.3231.peg.1092 or g.3231.peg.2196 or g.3231.peg.1776.
- ATP + CoA + Fatty acid (Anteiso-C17:0) <-> fa12coa,Anteiso-C17:0 CoA Anteisoheptadecanoyl-CoA + AMP + Diphosphate in the cytosol. fatty-acid--CoA ligase (ANTEISO17), encoded by g.3231.peg.1092 or g.3231.peg.2196 or g.3231.peg.1776.
- ATP + CoA + Fatty acid (Iso-C14:0) <-> AMP + fa1coa,Iso-C14:0 CoA Isotetradecanoyl-CoA + Diphosphate in the cytosol. fatty-acid--CoA ligase (ISO14), encoded by g.3231.peg.1092 or g.3231.peg.2196 or g.3231.peg.1776.
- ATP + CoA + Fatty acid (Iso-C15:0) <-> AMP + fa3coa,Iso-C15:0 CoA Isopentadecanoyl-CoA + Diphosphate in the cytosol. fatty-acid--CoA ligase (ISO15), encoded by g.3231.peg.1092 or g.3231.peg.2196 or g.3231.peg.1776.
- ATP + CoA + Fatty acid (iso-C16:0) <-> AMP + fa6coa,Iso-C16:0 CoA Isohexadecanoyl-CoA + Diphosphate in the cytosol. fatty-acid--CoA ligase (ISO16), encoded by g.3231.peg.1092 or g.3231.peg.2196 or g.3231.peg.1776.
- ATP + CoA + Fatty acid (Iso-C17:0) <-> AMP + fa11coa, Iso-C17:0 CoA Isoheptadecanoyl-CoA + Diphosphate in the cytosol. fatty-acid--CoA ligase (ISO17), encoded by g.3231.peg.1092 or g.3231.peg.2196 or g.3231.peg.1776.
- Acetyl-ACP + H+ + Malonyl-[acyl-carrier protein] -> acyl carrier protein + Acetoacetyl-ACP + CO2 in the cytosol. beta-ketoacyl-ACP synthase (EC 2.3.1.-, 2.3.1.179, 2.3.1.180), encoded by g.3231.peg.2246 and g.3231.peg.2108.
- Acetoacetyl-ACP + H+ + NADPH <-> (3R)-3-Hydroxyacyl-[acyl-carrier protein] + NADP+ in the cytosol. 3-oxoacyl-[acyl-carrier-protein] reductase (n-C4:0) (EC 1.1.1.100), encoded by g.3231.peg.39 or g.3231.peg.660.
- (3R)-3-Hydroxyacyl-[acyl-carrier protein] -> But-2-enoyl-[acyl-carrier protein] + H2O in the cytosol. 3-hydroxyacyl-[acyl-carrier-protein] dehydratase (n-C4:0) (EC 4.2.1.58), no gene assigned.
- But-2-enoyl-[acyl-carrier protein] + H+ + NADH -> Butyryl-ACP (n-C4:0ACP) + NAD+ in the cytosol. enoyl-[acyl-carrier-protein] reductase (NADH) (n-C4:0) (EC 2.3.1.-), encoded by g.3231.peg.130.
- Butyryl-ACP (n-C4:0ACP) + H+ + Malonyl-[acyl-carrier protein] -> 3-Oxohexanoyl-[acyl-carrier protein] + acyl carrier protein + CO2 in the cytosol. 3-oxoacyl-[acyl-carrier-protein] synthase (n-C6:0) (EC 2.3.1.86), encoded by g.3231.peg.2246 and g.3231.peg.2108.
- 3-Oxohexanoyl-[acyl-carrier protein] + H+ + NADPH <-> (R)-3-Hydroxyhexanoyl-[acyl-carrier protein] + NADP+ in the cytosol. 3-oxoacyl-[acyl-carrier-protein] reductase (n-C6:0) (EC 1.1.1.100, 2.3.1.-, 2.3.1.85), encoded by g.3231.peg.39 or g.3231.peg.660.
- (R)-3-Hydroxyhexanoyl-[acyl-carrier protein] -> H2O + trans-Hex-2-enoyl-[acyl-carrier protein] in the cytosol. 3-hydroxyacyl-[acyl-carrier-protein] dehydratase (n-C6:0) (EC 2.3.1.-, 2.3.1.85, 2.3.1.86), no gene assigned.
- H+ + NADH + trans-Hex-2-enoyl-[acyl-carrier protein] -> Hexanoyl-ACP (n-C6:0ACP) + NAD+ in the cytosol. enoyl-[acyl-carrier-protein] reductase (NADH) (n-C6:0) (EC 2.3.1.-), encoded by g.3231.peg.130.
- H+ + Hexanoyl-ACP (n-C6:0ACP) + Malonyl-[acyl-carrier protein] -> 3-Oxooctanoyl-[acyl-carrier protein] + acyl carrier protein + CO2 in the cytosol. 3-oxoacyl-[acyl-carrier-protein] synthase (n-C8:0) (EC 2.3.1.86), encoded by g.3231.peg.2246 and g.3231.peg.2108.
- 3-Oxooctanoyl-[acyl-carrier protein] + H+ + NADPH <-> (R)-3-Hydroxyoctanoyl-[acyl-carrier protein] + NADP+ in the cytosol. 3-oxoacyl-[acyl-carrier-protein] reductase (n-C8:0) (EC 1.1.1.100, 2.3.1.-, 2.3.1.85), encoded by g.3231.peg.39 or g.3231.peg.660.
- (R)-3-Hydroxyoctanoyl-[acyl-carrier protein] -> H2O + trans-Oct-2-enoyl-[acyl-carrier protein] in the cytosol. 3-hydroxyacyl-[acyl-carrier-protein] dehydratase (n-C8:0) (EC 2.3.1.-, 2.3.1.85, 2.3.1.86), no gene assigned.
- H+ + NADH + trans-Oct-2-enoyl-[acyl-carrier protein] -> NAD+ + Octanoyl-ACP (n-C8:0ACP) in the cytosol. enoyl-[acyl-carrier-protein] reductase (NADH) (n-C8:0) (EC 2.3.1.-), encoded by g.3231.peg.130.
- H+ + Malonyl-[acyl-carrier protein] + Octanoyl-ACP (n-C8:0ACP) -> 3-Oxodecanoyl-[acyl-carrier protein] + acyl carrier protein + CO2 in the cytosol. 3-oxoacyl-[acyl-carrier-protein] synthase (n-C10:0) (EC 2.3.1.86), encoded by g.3231.peg.2246 and g.3231.peg.2108.
- 3-Oxodecanoyl-[acyl-carrier protein] + H+ + NADPH <-> (R)-3-Hydroxydecanoyl-[acyl-carrier protein] + NADP+ in the cytosol. 3-oxoacyl-[acyl-carrier-protein] reductase (n-C10:0) (EC 1.1.1.100, 2.3.1.-, 2.3.1.85), encoded by g.3231.peg.39 or g.3231.peg.660.
- (R)-3-Hydroxydecanoyl-[acyl-carrier protein] -> H2O + trans-Dec-2-enoyl-[acyl-carrier protein] in the cytosol. 3-hydroxyacyl-[acyl-carrier-protein] dehydratase (n-C10:0) (EC 2.3.1.-, 2.3.1.85, 2.3.1.86), no gene assigned.
- H+ + NADH + trans-Dec-2-enoyl-[acyl-carrier protein] -> Decanoyl-ACP (n-C10:0ACP) + NAD+ in the cytosol. enoyl-[acyl-carrier-protein] reductase (NADH) (n-C10:0) (EC 2.3.1.-), encoded by g.3231.peg.130.
- Decanoyl-ACP (n-C10:0ACP) + H+ + Malonyl-[acyl-carrier protein] -> 3-Oxododecanoyl-[acyl-carrier protein] + acyl carrier protein + CO2 in the cytosol. 3-oxoacyl-[acyl-carrier-protein] synthase (n-C12:0) (EC 2.3.1.86), encoded by g.3231.peg.2246 and g.3231.peg.2108.
- 3-Oxododecanoyl-[acyl-carrier protein] + H+ + NADPH <-> (R)-3-Hydroxydodecanoyl-[acyl-carrier protein] + NADP+ in the cytosol. 3-oxoacyl-[acyl-carrier-protein] reductase (n-C12:0) (EC 1.1.1.100, 2.3.1.-, 2.3.1.85), encoded by g.3231.peg.39 or g.3231.peg.660.
- (R)-3-Hydroxydodecanoyl-[acyl-carrier protein] -> H2O + trans-Dodec-2-enoyl-[acyl-carrier protein] in the cytosol. 3-hydroxyacyl-[acyl-carrier-protein] dehydratase (n-C12:0) (EC 2.3.1.-, 2.3.1.85, 2.3.1.86), no gene assigned.
- H+ + NADH + trans-Dodec-2-enoyl-[acyl-carrier protein] -> Dodecanoyl-ACP (n-C12:0ACP) + NAD+ in the cytosol. enoyl-[acyl-carrier-protein] reductase (NADH) (n-C12:0) (EC 2.3.1.-), encoded by g.3231.peg.130.